A KEGG organism pathway
Organism: Burkholderia sp. HB1 (Prokaryotes > Bacteria > Betaproteobacteria > Burkholderia)
The steps and any description are KEGG's general ones. This genome's genes are matched to them by orthology.

Reaction sequence 1:
1) Catechol => 2-Hydroxymuconate semialdehyde. Catechol + Oxygen <=> 2-Hydroxymuconate semialdehyde (R00816, EC 1.13.11.2). Catalysed by catechol 2,3-dioxygenase: AC233_11205.
2) 2-Hydroxymuconate semialdehyde => 2-Hydroxymuconate. 2-Hydroxymuconate semialdehyde + NAD+ + H2O <=> 2-Hydroxymuconate + NADH + H+ (R02762, EC 1.2.1.85). Catalysed by aminomuconate-semialdehyde/2-hydroxymuconate-6-semialdehyde dehydrogenase: AC233_11200.
3) 2-Hydroxymuconate <=> gamma-Oxalocrotonate (R03966, EC 5.3.2.6). Catalysed by 4-oxalocrotonate tautomerase: AC233_11175, AC233_26740, AC233_28290, AC233_30425.
4) gamma-Oxalocrotonate => 2-Hydroxy-2,4-pentadienoate. gamma-Oxalocrotonate <=> 2-Hydroxy-2,4-pentadienoate + CO2 (R02602, EC 4.1.1.77). Catalysed by 2-oxo-3-hexenedioate decarboxylase: AC233_11180.
* Alternative to steps 2-4: 2-Hydroxymuconate semialdehyde => 2-Hydroxy-2,4-pentadienoate. 2-Hydroxy-2,4-pentadienoate + Formate <=> 2-Hydroxymuconate semialdehyde + H2O (R02604, EC 3.7.1.9). Catalysed by 2-hydroxymuconate-semialdehyde hydrolase: AC233_11165.
5) 2-Hydroxy-2,4-pentadienoate => 4-Hydroxy-2-oxopentanoate. 2-Hydroxy-2,4-pentadienoate + H2O <=> 4-Hydroxy-2-oxopentanoate (R02601, EC 4.2.1.80). Catalysed by 2-keto-4-pentenoate hydratase: AC233_10935; 2-oxopent-4-enoate/cis-2-oxohex-4-enoate hydratase: AC233_11195.
6) 4-Hydroxy-2-oxopentanoate => Pyruvate + Acetaldehyde. Acetaldehyde + Pyruvate <=> 4-Hydroxy-2-oxopentanoate (R00750, EC 4.1.3.39). Catalysed by 4-hydroxy-2-oxovalerate/4-hydroxy-2-oxohexanoate aldolase: AC233_11185.
7) Acetaldehyde <=> Acetyl-CoA. Acetaldehyde + CoA + NAD+ <=> Acetyl-CoA + NADH + H+ (R00228, EC 1.2.1.10). Catalysed by acetaldehyde/propanal dehydrogenase: AC233_11190.
8) New starting compound: 4-Methylcatechol => 2-Hydroxy-5-methyl-cis,cis-muconic semialdehyde. 4-Methylcatechol + Oxygen <=> 2-Hydroxy-5-methyl-cis,cis-muconic semialdehyde (R05295, EC 1.13.11.2). Catalysed by catechol 2,3-dioxygenase: AC233_11205.
9) 2-Hydroxy-5-methyl-cis,cis-muconic semialdehyde => 2-Hydroxy-5-methyl-cis,cis-muconate. 2-Hydroxy-5-methyl-cis,cis-muconic semialdehyde + NAD+ + H2O <=> 2-Hydroxy-5-methyl-cis,cis-muconate + NADH + H+ (R05353, EC 1.2.1.85). Catalysed by aminomuconate-semialdehyde/2-hydroxymuconate-6-semialdehyde dehydrogenase: AC233_11200.
10) 2-Hydroxy-5-methyl-cis,cis-muconate <=> 2-Oxo-5-methyl-cis-muconate (R05389, EC 5.3.2.6). Catalysed by 4-oxalocrotonate tautomerase: AC233_11175, AC233_26740, AC233_28290, AC233_30425.
11) 2-Oxo-5-methyl-cis-muconate => 2-Hydroxy-cis-hex-2,4-dienoate. 2-Oxo-5-methyl-cis-muconate <=> 2-Hydroxy-cis-hex-2,4-dienoate + CO2 (R05374, EC 4.1.1.77). Catalysed by 2-oxo-3-hexenedioate decarboxylase: AC233_11180.
* Alternative to steps 9-11: 2-Hydroxy-5-methyl-cis,cis-muconic semialdehyde => 2-Hydroxy-cis-hex-2,4-dienoate. 2-Hydroxy-5-methyl-cis,cis-muconic semialdehyde + H2O <=> Formate + 2-Hydroxy-cis-hex-2,4-dienoate (R05865, EC 3.7.1.9). Catalysed by 2-hydroxymuconate-semialdehyde hydrolase: AC233_11165.
12) 2-Hydroxy-cis-hex-2,4-dienoate => 4-Hydroxy-2-oxohexanoic acid. 2-Hydroxy-cis-hex-2,4-dienoate + H2O <=> 4-Hydroxy-2-oxohexanoic acid (R05864, EC 4.2.1.132). Catalysed by 2-oxopent-4-enoate/cis-2-oxohex-4-enoate hydratase: AC233_11195.
13) 4-Hydroxy-2-oxohexanoic acid => Pyruvate + Propanal. Propanal + Pyruvate <=> 4-Hydroxy-2-oxohexanoic acid (R05298, EC 4.1.3.43). Catalysed by 4-hydroxy-2-oxovalerate/4-hydroxy-2-oxohexanoate aldolase: AC233_11185.
14) Propanal => Propanoyl-CoA. Propanal + NAD+ + CoA <=> Propanoyl-CoA + NADH + H+ (R09097, EC 1.2.1.87). Catalysed by acetaldehyde/propanal dehydrogenase: AC233_11190.

Reaction sequence 2:
1) Catechol => cis,cis-Muconate. Catechol + Oxygen <=> cis,cis-Muconate (R00817, EC 1.13.11.1). Catalysed by catechol 1,2-dioxygenase: AC233_26805.
2) cis,cis-Muconate <=> (S)-5-Oxo-2,5-dihydrofuran-2-acetate (R06989, EC 5.5.1.1). Catalysed by muconate cycloisomerase: AC233_26795.
3) (S)-5-Oxo-2,5-dihydrofuran-2-acetate <=> 2-Oxo-2,3-dihydrofuran-5-acetate (R06990, EC 5.3.3.4). Catalysed by muconolactone D-isomerase: AC233_26800.
4) 2-Oxo-2,3-dihydrofuran-5-acetate => 3-Oxoadipate. 2-Oxo-2,3-dihydrofuran-5-acetate + H2O <=> 3-Oxoadipate (R02991, EC 3.1.1.24). Catalysed by 3-oxoadipate enol-lactonase: AC233_01245, AC233_28010, AC233_29535.

Further reactions:
* Cyclohexane-1-carboxylate => trans-4-Hydroxycyclohexanecarboxylate. Cyclohexane-1-carboxylate + 2 Reduced ferredoxin + Oxygen + 2 H+ <=> trans-4-Hydroxycyclohexanecarboxylate + 2 Oxidized ferredoxin + H2O (R13327, EC 1.14.15.40). Catalysed by 3-phenylpropionate/trans-cinnamate dioxygenase ferredoxin reductase component: AC233_26425; ferredoxin, 2Fe-2S: AC233_11715.
* Benzene-1,2,4-triol => 3-Hydroxy-cis,cis-muconate. Benzene-1,2,4-triol + Oxygen <=> 3-Hydroxy-cis,cis-muconate (R04061, EC 1.13.11.37). Catalysed by hydroxyquinol 1,2-dioxygenase: AC233_06840, AC233_32390.
* 2-Maleylacetate => 3-Oxoadipate. 3-Oxoadipate + NAD+ <=> 2-Maleylacetate + NADH + H+ (R02988, EC 1.3.1.32). Catalysed by maleylacetate reductase: AC233_06835, AC233_32380.
* 3-Oxoadipate => 3-Oxoadipyl-CoA. Succinyl-CoA + 3-Oxoadipate <=> Succinate + 3-Oxoadipyl-CoA (R02990, EC 2.8.3.6). Catalysed by 3-oxoadipate CoA-transferase, alpha subunit: AC233_27995; 3-oxoadipate CoA-transferase, beta subunit: AC233_28000.
* 3-Oxoadipyl-CoA => Succinyl-CoA + Acetyl-CoA. Succinyl-CoA + Acetyl-CoA <=> CoA + 3-Oxoadipyl-CoA (R00829, EC 2.3.1.16, 2.3.1.174). Catalysed by acetyl-CoA acyltransferase: AC233_02120, AC233_08000; 3-oxoadipyl-CoA thiolase: AC233_15905, AC233_23630.
* 2-Maleylacetate => 3-Oxoadipate. 3-Oxoadipate + NADP+ <=> 2-Maleylacetate + NADPH + H+ (R02989, EC 1.3.1.32). Catalysed by maleylacetate reductase: AC233_06835, AC233_32380.
* 3,4-Dihydroxybenzoate => 3-Carboxy-cis,cis-muconate. 3,4-Dihydroxybenzoate + Oxygen <=> 3-Carboxy-cis,cis-muconate (R01631, EC 1.13.11.3). Catalysed by protocatechuate 3,4-dioxygenase, alpha subunit: AC233_24880; protocatechuate 3,4-dioxygenase, beta subunit: AC233_24875.
* 3-Carboxy-cis,cis-muconate => 2-Carboxy-2,5-dihydro-5-oxofuran-2-acetate. 2-Carboxy-2,5-dihydro-5-oxofuran-2-acetate <=> 3-Carboxy-cis,cis-muconate (R03307, EC 5.5.1.2). Catalysed by 3-carboxy-cis,cis-muconate cycloisomerase: AC233_28005.
* 2-Carboxy-2,5-dihydro-5-oxofuran-2-acetate <=> 2-Oxo-2,3-dihydrofuran-5-acetate. 2-Carboxy-2,5-dihydro-5-oxofuran-2-acetate <=> 2-Oxo-2,3-dihydrofuran-5-acetate + CO2 (R03470, EC 4.1.1.44). Catalysed by 4-carboxymuconolactone decarboxylase: AC233_04815, AC233_07435, AC233_20915, AC233_21690, AC233_28015.
* Parapyruvate => Pyruvate. Parapyruvate <=> 2 Pyruvate (R00008, EC 4.1.3.17). Catalysed by 4-hydroxy-4-methyl-2-oxoglutarate aldolase: AC233_22915.
* 4-Hydroxybenzoate <=> 3,4-Dihydroxybenzoate. 4-Hydroxybenzoate + Oxygen + NADPH + H+ <=> 3,4-Dihydroxybenzoate + NADP+ + H2O (R01298, EC 1.14.13.2). Catalysed by p-hydroxybenzoate 3-monooxygenase: AC233_08670.
* 4-Hydroxybenzoyl-CoA => 4-Hydroxybenzoate. 4-Hydroxybenzoyl-CoA + H2O <=> 4-Hydroxybenzoate + CoA (R01301, EC 3.1.2.23). Catalysed by 4-hydroxybenzoyl-CoA thioesterase: AC233_26690.
* Benzoyl-CoA => 2,3-Epoxy-2,3-dihydrobenzoyl-CoA. Benzoyl-CoA + NADPH + H+ + Oxygen <=> 2,3-Epoxy-2,3-dihydrobenzoyl-CoA + NADP+ + H2O (R09555, EC 1.14.13.208). Catalysed by benzoyl-CoA 2,3-epoxidase subunit A: AC233_12235; benzoyl-CoA 2,3-epoxidase subunit B: AC233_12240.
* 2,3-Epoxy-2,3-dihydrobenzoyl-CoA => 3,4-Didehydroadipyl-CoA semialdehyde. 2,3-Epoxy-2,3-dihydrobenzoyl-CoA + 2 H2O <=> 3,4-Didehydroadipyl-CoA semialdehyde + Formate (R09556, EC 4.1.2.44). Catalysed by benzoyl-CoA-dihydrodiol lyase: AC233_12245.
* 3,4-Didehydroadipyl-CoA semialdehyde => 3,4-Didehydroadipyl-CoA. 3,4-Didehydroadipyl-CoA semialdehyde + NADP+ + H2O <=> 3,4-Didehydroadipyl-CoA + NADPH + H+ (R09554, EC 1.2.1.77). Catalysed by 3,4-dehydroadipyl-CoA semialdehyde dehydrogenase: AC233_12260.
* Pimeloyl-CoA => 6-Carboxyhex-2-enoyl-CoA. Pimeloyl-CoA + NAD+ <=> 6-Carboxyhex-2-enoyl-CoA + NADH + H+ (R05311, EC 1.3.1.62). Catalysed by pimeloyl-CoA dehydrogenase large subunit: AC233_05470; pimeloyl-CoA dehydrogenase small subunit: AC233_05475, AC233_12315.
* 3-Hydroxypimeloyl-CoA => 3-Oxopimeloyl-CoA. 3-Hydroxypimeloyl-CoA + NAD+ <=> 3-Oxopimeloyl-CoA + NADH + H+ (R05305, EC 1.1.1.35). Catalysed by 3-hydroxyacyl-CoA dehydrogenase: AC233_02115, AC233_07995, AC233_12305.
* 3-Oxopimeloyl-CoA => Glutaryl-CoA. 3-Oxopimeloyl-CoA + CoA <=> Glutaryl-CoA + Acetyl-CoA (R05586, EC 2.3.1.16). Catalysed by acetyl-CoA acyltransferase: AC233_02120, AC233_08000.
* Glutaryl-CoA => Crotonoyl-CoA. Glutaryl-CoA + Electron-transferring flavoprotein <=> Crotonoyl-CoA + Reduced electron-transferring flavoprotein + CO2 (R02488, EC 1.3.8.6). Catalysed by glutaryl-CoA dehydrogenase: AC233_02670.
* Crotonoyl-CoA => (S)-3-Hydroxybutanoyl-CoA. (S)-3-Hydroxybutanoyl-CoA <=> Crotonoyl-CoA + H2O (R03026, EC 4.2.1.17). Catalysed by enoyl-CoA hydratase: AC233_15895.
* (S)-3-Hydroxybutanoyl-CoA => Acetoacetyl-CoA. (S)-3-Hydroxybutanoyl-CoA + NADP+ <=> Acetoacetyl-CoA + NADPH + H+ (R01976, EC 1.1.1.157). Catalysed by 3-hydroxybutyryl-CoA dehydrogenase: AC233_05515, AC233_25760.
* Acetoacetyl-CoA => Acetyl-CoA. 2 Acetyl-CoA <=> CoA + Acetoacetyl-CoA (R00238, EC 2.3.1.16, 2.3.1.9). Catalysed by acetyl-CoA C-acetyltransferase: AC233_01165, AC233_07575, AC233_07600, AC233_09265, AC233_22520; acetyl-CoA acyltransferase: AC233_02120, AC233_08000.
* Benzoate => Benzoyl-CoA. ATP + Benzoate + CoA <=> AMP + Diphosphate + Benzoyl-CoA (R01422, EC 6.2.1.25). Catalysed by benzoate-CoA ligase: AC233_12265.
* 2-Pyrone-4,6-dicarboxylate => (1E)-4-Oxobut-1-ene-1,2,4-tricarboxylate. 2-Pyrone-4,6-dicarboxylate + H2O <=> (1E)-4-Oxobut-1-ene-1,2,4-tricarboxylate (R04277, EC 3.1.1.57). Catalysed by 2-pyrone-4,6-dicarboxylate lactonase: AC233_29335.
* (1E)-4-Oxobut-1-ene-1,2,4-tricarboxylate => 4-Carboxy-4-hydroxy-2-oxoadipate. 4-Carboxy-4-hydroxy-2-oxoadipate <=> (1E)-4-Oxobut-1-ene-1,2,4-tricarboxylate + H2O (R04478, EC 4.2.1.83). Catalysed by 4-oxalmesaconate hydratase: AC233_22910, AC233_32525, AC233_32600.
* 4-Carboxy-4-hydroxy-2-oxoadipate <=> Oxaloacetate + Pyruvate (R00350, EC 4.1.3.17). Catalysed by 4-hydroxy-4-methyl-2-oxoglutarate aldolase: AC233_22915.
* (1E)-4-Oxobut-1-ene-1,2,4-tricarboxylate <=> (1E,3E)-4-Hydroxybuta-1,3-diene-1,2,4-tricarboxylate (R07839, EC 5.3.2.8). Catalysed by 4-oxalomesaconate tautomerase: AC233_29265.
* 3-Sulfocatechol => 2-Hydroxymuconate. 3-Sulfocatechol + Oxygen + H2O <=> 2-Hydroxymuconate + Sulfite (R07795, EC 1.13.11.2). Catalysed by catechol 2,3-dioxygenase: AC233_11205.
* Benzoate => (1R,6S)-1,6-Dihydroxycyclohexa-2,4-diene-1-carboxylate. Benzoate + NADH + H+ + Oxygen <=> (1R,6S)-1,6-Dihydroxycyclohexa-2,4-diene-1-carboxylate + NAD+ (R05621, EC 1.14.12.10). Catalysed by benzoate/toluate 1,2-dioxygenase subunit alpha: AC233_11090; benzoate/toluate 1,2-dioxygenase subunit beta: AC233_11085.
* (1R,6S)-1,6-Dihydroxycyclohexa-2,4-diene-1-carboxylate => Catechol. (1R,6S)-1,6-Dihydroxycyclohexa-2,4-diene-1-carboxylate + NAD+ <=> Catechol + NADH + CO2 + H+ (R00813, EC 1.3.1.25). Catalysed by dihydroxycyclohexadiene carboxylate dehydrogenase: AC233_11160.
* Benzoate => (1R,6S)-1,6-Dihydroxycyclohexa-2,4-diene-1-carboxylate. Benzoate + NADPH + H+ + Oxygen <=> (1R,6S)-1,6-Dihydroxycyclohexa-2,4-diene-1-carboxylate + NADP+ (R05622, EC 1.14.12.10). Catalysed by benzoate/toluate 1,2-dioxygenase subunit alpha: AC233_11090; benzoate/toluate 1,2-dioxygenase subunit beta: AC233_11085.

The pathway described above: Benzoate degradation - Burkholderia sp. HB1
KEGG pathway buq00362
Class: Metabolism > Xenobiotics biodegradation and metabolism

Modules complete in this genome:
* Catechol ortho-cleavage, catechol => 3-oxoadipate (M00568)
* Catechol meta-cleavage, catechol => acetyl-CoA / 4-methylcatechol => propanoyl-CoA (M00569)
